12633 (SBRG/Pseudomonas_putida_GEMs): Glutathione metabolism
Organism: an organism or community that the file does not name
3 reactions and 8 genes.
The model file names no subsystems; reactions are grouped by the subsystem or pathway that their identifiers have in BiGG, VMH, KEGG or MetaCyc, so a group may be only a fragment of its pathway.

- 5-Oxoproline + ATP + 2 H2O -> ADP + L-Glutamate + H+ + Phosphate in the cytosol. 5 Oxoproline amidohydrolase ATP hydrolysing ir (EC 3.5.2.9), encoded by oplA and oplB.
- 2 Reduced glutathione + Hydrogen peroxide -> Oxidized glutathione + 2 H2O in the cytosol. glutathione peridoxase (EC 1.11.1.9), encoded by PP_1874 or PP_1686 or PP_0777.
- Oxidized glutathione + H+ + NADH -> 2 Reduced glutathione + NAD+ in the cytosol. Glutathione-disulfide reductase (EC 1.8.1.7), encoded by 12633_00452 or 12633_03963 or 12633_04798.

Genes: PP_1874, PP_1686, PP_0777, oplA, oplB, 12633_00452, 12633_03963, 12633_04798